ROS detoxification in Enterococcus faecalis T3
Subsystem of AGORA2 Enterococcus faecalis T3, a genome-scale metabolic model of Enterococcus faecalis T3, version 2.01. It holds 3 reactions and 7 genes.

- 2 H+ + 2 superoxide => Hydrogen peroxide + O2 in the cytosol. Superoxide Dismutase (EC 1.15.1.1), encoded by EFCG_RS08120 or WP_002361201.1. KEGG R00275; MetaNetX MNXR104498.
- Hydrogen peroxide + Reduced thioredoxin => 2 H2O + Oxidized thioredoxin in the cytosol. hydrogen peroxide reductase (thioredoxin) (EC 1.11.1.7), encoded by WP_002361589.1 or WP_002361283.1 or EFCG_RS13315. MetaNetX MNXR84323.
- 2 Hydrogen peroxide => 2 H2O + O2 in the cytosol. Hydrogen-Peroxide:Hydrogen-Peroxide Oxidoreductase Ec:1.11.1.6, encoded by (WP_002361838.1 or EFCG_RS13920) or (EFCG_RS13920 or WP_002361838.1). MetaNetX MNXR1045.